AGORA2 Bacillus mycoides VDM019: Tryptophan metabolism
Organism: Bacillus mycoides VDM019
21 reactions and 45 genes.

- 2 Acetyl-CoA ⇌ Acetoacetyl-CoA + CoA in the cytosol. Acetyl Coenzyme A C-Acetyltransferase (EC 2.3.1.9), encoded by IKK_RS24225 or (IKK_RS26075 or IKK_RS18805 or IKK_RS16515) or (IKK_RS18805 or IKK_RS16515 or WP_002184521.1 or IKK_RS26075 or WP_001206332.1 or WP_002128911.1 or WP_016127421.1). Rhea 21039; KEGG R00238; MetaNetX MNXR95194.
- 2-aminomuconate(2-) + H2O + H+ + NADPH → 2-oxoadipate(2-) + NADP+ + Ammonium in the cytosol. 2-Aminomuconate Reductase (EC 1.5.1.-), encoded by WP_002124887.1. KEGG R01938; MetaNetX MNXR95807.
- chorismate + L-glutamine → anthranilate + L-glutamate + H+ + Pyruvate in the cytosol. anthranilate synthase (EC 4.1.3.27), encoded by 1053246.3.1080_1.peg or 1053246.3.1081_2.peg. MetaNetX MNXR32743.
- anthranilate + 5-Phospho-alpha-D-ribose 1-diphosphate → Diphosphate + N-(5-Phospho-D-ribosyl)anthranilate in the cytosol. anthranilate phosphoribosyltransferase (EC 2.4.2.18), encoded by 1053246.3.1082_5.peg. MetaNetX MNXR68365.
- N-(5-Phospho-D-ribosyl)anthranilate ⇌ 1-(2-Carboxyphenylamino)-1-deoxy-D-ribulose 5-phosphate in the cytosol. phosphoribosylanthranilate isomerase (EC 5.3.1.24), encoded by 1053246.3.1084_6.peg. MetaNetX MNXR4422.
- 1-(2-Carboxyphenylamino)-1-deoxy-D-ribulose 5-phosphate + H+ → C-(3-Indolyl)-glycerol 3-phosphate + CO2 + H2O in the cytosol. indole-3-glycerol-phosphate synthase (EC 4.1.1.48), encoded by 1053246.3.1083_9.peg. MetaNetX MNXR3091.
- C-(3-Indolyl)-glycerol 3-phosphate + L-serine → Glyceraldehyde 3-phosphate + H2O + L-tryptophan in the cytosol. tryptophan synthase (indoleglycerol phosphate) (EC 4.2.1.20), encoded by 1053246.3.1085_11.peg or 1053246.3.1086_10.peg. MetaNetX MNXR7565.
- C-(3-Indolyl)-glycerol 3-phosphate ⇌ Glyceraldehyde 3-phosphate + Indole in the cytosol. (1S,2R)-1-C-(indol-3-yl)glycerol 3-phosphate (EC 4.2.1.20), encoded by (IKK_RS05425 and IKK_RS05420) or IKK_RS20965. MetaNetX MNXR9546.
- Indole + L-serine → H2O + L-tryptophan in the cytosol. tryptophan synthase (indole) (EC 4.2.1.122, 4.2.1.20), encoded by (IKK_RS05420 and IKK_RS05425) or IKK_RS20965.
- O2 + L-tryptophan → CO2 + H2O + Indole-3-acetamide in the cytosol. Tryptophan 2-monooxygenase (EC 1.13.12.3), encoded by IKK_RS08875 or IKK_RS08425. MetaNetX MNXR7538.
- O2 + L-tryptophan → N-formyl-L-kynurenine in the cytosol. L-Tryptophan:Oxygen 2, 3-Oxidoreductase (Decyclizing) (EC 1.13.11.11, 1.13.11.52), encoded by (WP_002127699.1 or IKK_RS12295) or (IKK_RS12295 or WP_002127699.1). KEGG R00678; MetaNetX MNXR104944.
- N-formyl-L-kynurenine + H2O → L-kynurenine + Formate + H+ in the cytosol. N-Formyl-L-Kynurenine Amidohydrolase (EC 3.5.1.9), encoded by IKK_RS12300 or WP_002065849.1. Rhea 13012; KEGG R01959; MetaNetX MNXR99596.
- L-kynurenine + H+ + NADPH + O2 → H2O + 3-hydroxy-L-kynurenine + NADP+ in the cytosol. Kynurenine 3-Monooxygenase (EC 1.14.13.9), encoded by IKK_RS11555. Rhea 20548; KEGG R01960; MetaNetX MNXR100947.
- H2O + 3-hydroxy-L-kynurenine → 3-hydroxyanthranilate + L-alanine in the cytosol. 3-Hydroxy-L-Kynurenine Hydrolase (EC 3.7.1.3), encoded by IKK_RS12305 or WP_002168240.1. Rhea 25146; KEGG R02668; MetaNetX MNXR100656.
- 2 3-hydroxyanthranilate + 4 O2 → Cinnavalininate + 2 Hydrogen peroxide + 4 H+ + 2 superoxide in the cytosol. Catalase (EC 1.11.1.6), encoded by WP_001003618.1 or IKK_RS22445 or IKK_RS13630 or WP_002125906.1 or IKK_RS05005. KEGG R02670.
- chorismate + Ammonium → anthranilate + H2O + H+ + Pyruvate in the cytosol. anthranilate synthase 2 (EC 4.1.3.27), encoded by (IKK_RS05395 and IKK_RS05400) or (IKK_RS10160 or WP_002168448.1). MetaNetX MNXR81688.
- 5-(beta-Formylethyl)-4,6-dihydroxypicolinate + H2O + NADP+ ⇌ 5-(beta-Carboxyethyl)-4,6-dihydroxypicolinate + 2 H+ + NADPH in the cytosol. 5-(2-Formylethyl)-4,6-dihydroxypicolinate: NADP+ Oxidoreductase, encoded by IKK_RS17415 or WP_002014577.1 or WP_016126917.1 or IKK_RS10565.
- 5-(beta-Formylethyl)-4,6-dihydroxypicolinate + H2O + NAD+ ⇌ 5-(beta-Carboxyethyl)-4,6-dihydroxypicolinate + 2 H+ + NADH in the cytosol. 5-(2-Formylethyl)-4,6-dihydroxypicolinate: NAD+ Oxidoreductase, encoded by WP_016126917.1 or IKK_RS10565 or WP_002014577.1 or IKK_RS17415.
- 3-Hydroxy-L-glutamate + H+ ⇌ 4-Amino-3-hydroxybutanoate + CO2 in the cytosol. 3-Hydroxy-L-glutamate 1-carboxy-lyase, encoded by WP_016126931.1.
- cis,cis-2-amino-3-(3-oxoprop-1-enyl)but-2-enedioate + H+ → 2-aminomuconate 6-semialdehyde(1-) + CO2 in the cytosol. Picolinic Acid Decarboxylase (EC 4.1.1.45), encoded by WP_002089118.1. Rhea 16560; KEGG R04323; MetaNetX MNXR102410.
- 5-Methyltetrahydrofolate + Serotonin ⇌ 5-Methoxytryptamine + H+ + 5,6,7,8-Tetrahydrofolate in the cytosol. serotonin O-methyltransferase, encoded by WP_002186420.1 or IKK_RS05255.